Gut microbiome atlas model msp_0209: One carbon pool by folate
Organism: Enterobacter roggenkampii (metagenomic species pangenome msp_0209)
15 reactions.
The model file names no subsystems; reactions are grouped by the subsystem or pathway that their identifiers have in BiGG, VMH, KEGG or MetaCyc, so a group may be only a fragment of its pathway.

1. 5,6,7,8-Tetrahydrofolate:NAD+ oxidoreductase, EC 1.5.1.3
   NADH + H+ + Dihydrofolate → NAD + Tetrahydrofolate  (cytosol)

2. Formate:tetrahydrofolate ligase (ADP-forming), EC 3.5.4.9, 6.3.4.3
   ATP + Formate + Tetrahydrofolate → ADP + Phosphate + 10-Formyltetrahydrofolate  (cytosol)

3. 5,10-Methenyltetrahydrofolate 5-hydrolase(decyclizing), EC 3.5.4.9, 6.3.4.3
   H2O + 5-10-Methenyltetrahydrofolate ⇌ H+ + 10-Formyltetrahydrofolate  (cytosol)

4. 10-Formyltetrahydrofolate:L-methionyl-tRNA N-formyltransferase, EC 2.1.2.9
   10-Formyltetrahydrofolate + L-Methionyl-tRNA → H+ + Tetrahydrofolate + N-Formylmethionyl-tRNA  (cytosol)

5. dihydrofolate reductase, EC 1.5.1.3
   2 NADP + Tetrahydrofolate → 2 NADPH + 2 H+ + Folate  (cytosol)

6. 5,6,7,8-Tetrahydrofolate:NAD+ oxidoreductase, EC 1.5.1.3
   2 NAD + Tetrahydrofolate ⇌ 2 NADH + 2 H+ + Folate  (cytosol)

7. 5,6,7,8-Tetrahydrofolate:NADP+ oxidoreductase, EC 1.5.1.3
   NADPH + H+ + Dihydrofolate → NADP + Tetrahydrofolate  (cytosol)

8. 5,10-methylenetetrahydrofolate:NADP+ oxidoreductase, EC 1.5.1.5
   NADP + 5-10-Methylenetetrahydrofolate ⇌ NADPH + 5-10-Methenyltetrahydrofolate  (cytosol)

9. rxn03005, EC 2.1.2.2
   H2O + 5-10-Methenyltetrahydrofolate + GAR → 2 H+ + Tetrahydrofolate + N-Formyl-GAR  (cytosol)

10. 5-methyltetrahydrofolate:NADP+ oxidoreductase, EC 1.5.1.20, 1.7.99.5
   NADPH + H+ + 5-10-Methylenetetrahydrofolate → NADP + 5-Methyltetrahydrofolate  (cytosol)

11. Dihydrofolate:NAD+ oxidoreductase, EC 1.5.1.3
   NAD + Dihydrofolate → NADH + H+ + Folate  (cytosol)

12. Dihydrofolate:NADP+ oxidoreductase, EC 1.5.1.3
   NADP + Dihydrofolate → NADPH + H+ + Folate  (cytosol)

13. 5-Formyltetrahydrofolate cyclo-ligase (ADP-forming), EC 6.3.3.2
   ATP + 5-Formyltetrahydrofolate → ADP + Phosphate + 5-10-Methenyltetrahydrofolate  (cytosol)

14. 5-Formiminotetrahydrofolate ammonia-lyase (cyclizing), EC 4.3.1.4
   2 H+ + 5-Formiminotetrahydrofolate → NH3 + 5-10-Methenyltetrahydrofolate  (cytosol)

15. 5-methyltetrahydrofolate:NAD+ oxidoreductase, EC 1.5.1.20
   NADH + H+ + 5-10-Methylenetetrahydrofolate → NAD + 5-Methyltetrahydrofolate  (cytosol)